Organism: Homo sapiens
Category: Metabolic

Summary:
A triglyceride (TG, triacylglycerol, TAG, or triacylglyceride) is an ester derived from glycerol and three fatty acids. Triglycerides are the main constituents of body fat in humans and other animals, as well as vegetable fat. They are also present in the blood to enable the bidirectional transference of adipose fat and blood glucose from the liver, and are a major component of human skin oils. (Wikipedia) De novo biosynthesis of triglycerides is also known as the phosphatidic acid pathway, and it is mainly associated with the liver and adipose tissue. All membrane-localized enzymes are coloured dark green in the image. First, dihydroxyacetone phosphate (or glycerone phosphate) from glycolysis is used by the cytosolic enzyme glycerol-3-phosphate dehydrogenase [NAD(+)] to synthesize sn-glycerol 3-phosphate. Second, the mitochondrial outer membrane enzyme glycerol-3-phosphate acyltransferase esterifies an acyl-group to the sn-1 position of sn-glycerol 3-phosphate to form 1-acyl-sn-glycerol 3-phosphate (lysophosphatidic acid or LPA). The next three steps are localized to the endoplasmic reticulum membrane. The enzyme 1-acyl-sn-glycerol-3-phosphate acyltransferase converts LPA into phosphatidic acid (1,2-diacyl-sn-glycerol 3-phosphate) by esterifying an acyl-group to the sn-2 position of the glycerol backbone. Next, magnesium-dependent phosphatidate phosphatase catalyzes the conversion of phosphatidic acid into diacylglycerol. Last, the enzyme diacylglycerol O-acyltransferase synthesizes triacylglycerol from diacylglycerol and a fatty acyl-CoA.

Steps:
1. NADH + Dihydroxyacetone phosphate + Hydrogen Ion => NAD + Glycerol 3-phosphate; catalysed by Glycerol-3-phosphate dehydrogenase [NAD(+)], cytoplasmic (GPD1)
2. Isotetracosanoyl-CoA + Glycerol 3-phosphate => Coenzyme A + LPA(i-24:0/0:0); catalysed by Glycerol-3-phosphate acyltransferase 1, mitochondrial (GPAM)
3. LPA(i-24:0/0:0) + Octanoyl-CoA => Coenzyme A + PA(i-24:0/8:0); catalysed by 1-acyl-sn-glycerol-3-phosphate acyltransferase alpha (AGPAT1)
4. Water + PA(i-24:0/8:0) => DG(i-24:0/8:0/0:0) + Phosphate; catalysed by Phosphatidate phosphatase LPIN1 (LPIN1)
5. DG(i-24:0/8:0/0:0) + Heneicosanoyl-CoA => Coenzyme A + TG(i-24:0/8:0/21:0); catalysed by Diacylglycerol O-acyltransferase 1 (DGAT1)

Linked pathways:
Glycolysis via Dihydroxyacetone phosphate

Proteins:
Glycerol-3-phosphate acyltransferase 1, mitochondrial (GPAM, Q9HCL2); Glycerol-3-phosphate dehydrogenase [NAD(+)], cytoplasmic (GPD1, P21695); 1-acyl-sn-glycerol-3-phosphate acyltransferase alpha (AGPAT1, Q99943); Diacylglycerol O-acyltransferase 1 (DGAT1, O75907); Phosphatidate phosphatase LPIN1 (LPIN1, Q14693)

Metabolites:
Coenzyme A; DG(i-24:0/8:0/0:0); Dihydroxyacetone phosphate; Glycerol 3-phosphate; Heneicosanoyl-CoA; Hydrogen Ion; Isotetracosanoyl-CoA; LPA(i-24:0/0:0); NAD; NADH; Octanoyl-CoA; PA(i-24:0/8:0); Phosphate; TG(i-24:0/8:0/21:0); Water

References:
PMID 18238778, PMID 21873652, PMID 16214399, PMID 8944226, PMID 24549054, PMID 7772607, PMID 14702039, PMID 17974005

Pathway: De Novo Triacylglycerol Biosynthesis TG(i-24:0/8:0/21:0) (SMP0042808, PW043712)